AGORA 1.03 Staphylococcus pettenkoferi VCU012: beta-Alanine metabolism
Organism: Staphylococcus pettenkoferi VCU012
4 reactions and 4 genes.

reaction | equation | compartment | EC | gene rule | PMID
Aminobutyraldehyde Dehydrogenase | 4-Aminobutanal + H2O + NAD+ => 4-Aminobutanoate + 2 H+ + NADH | cytosol | 1.2.1.-, 1.2.1.19, 1.2.1.3 | (g.28242.CDS.2158 or g.28242.CDS.272) or g.28242.CDS.1786 | -
4-Aminobutyraldehyde:nad[c]+ oxidoreductase | 4-Aminobutanal + H2O + NADP+ <=> 4-Aminobutanoate + 2 H+ + NADPH | cytosol | - | g.28242.CDS.272 or g.28242.CDS.2158 | -
Aspartate 1-Decarboxylase | L-aspartate(1-) + H+ => beta-alanine + CO2 | cytosol | 4.1.1.11, 4.1.1.15 | 904314.5.peg.1481 | -
Beta-Aminopropion Aldehyde:NAD+ Oxidoreductase | beta-Aminopropion aldehyde + H2O + NAD+ => beta-alanine + 2 H+ + NADH | cytosol | - | g.28242.CDS.272 or g.28242.CDS.2158 | -